# Cardiolipin Biosynthesis CL(i-12:0/i-12:0/i-18:0/a-25:0) (SMP0051283, PW052191)

Organism: Homo sapiens
Category: Disease

## Description
Cardiolipin (CL) is an important component of the inner mitochondrial membrane where it constitutes about 20% of the total lipid composition. It is essential for the optimal function of numerous enzymes that are involved in mitochondrial energy metabolism. (Wikipedia) Cardiolipin biosynthesis occurs mainly in the mitochondria, but there also exists an alternative synthesis route for CDP-diacylglycerol that takes place in the endoplasmic reticulum. This second route may supplement this pathway. All membrane-localized enzymes are coloured dark green in the image. First, dihydroxyacetone phosphate (or glycerone phosphate) from glycolysis is used by the cytosolic enzyme glycerol-3-phosphate dehydrogenase [NAD(+)] to synthesize sn-glycerol 3-phosphate. Second, the mitochondrial outer membrane enzyme glycerol-3-phosphate acyltransferase esterifies an acyl-group to the sn-1 position of sn-glycerol 3-phosphate to form 1-acyl-sn-glycerol 3-phosphate (lysophosphatidic acid or LPA). Third, the enzyme 1-acyl-sn-glycerol-3-phosphate acyltransferase converts LPA into phosphatidic acid (PA or 1,2-diacyl-sn-glycerol 3-phosphate) by esterifying an acyl-group to the sn-2 position of the glycerol backbone. PA is then transferred to the inner mitochondrial membrane to continue cardiolipin synthesis. Fourth, magnesium-dependent phosphatidate cytidylyltransferase catalyzes the conversion of PA into CDP-diacylglycerol. Fifth, CDP-diacylglycerol--glycerol-3-phosphate 3-phosphatidyltransferase synthesizes phosphatidylglycerophosphate (PGP). Sixth, phosphatidylglycerophosphatase and protein-tyrosine phosphatase dephosphorylates PGP to form phosphatidylglycerol (PG). Last, cardiolipin synthase catalyzes the synthesis of cardiolipin by transferring a phosphatidyl group from a second CDP-diacylglycerol to PG. It requires a divalent metal cation cofactor. Newly synthesized cardiolipins undergo remodeling, a process carried out by the enzyme tafazzin. A mutated tafazzin gene disrupts this post-synthetic remodeling and causes Barth syndrome (BTHS), an X-linked human disease (PMID: 16973164). BTHS patients seem to lack acyl specificity and consequently, many potential cardiolipin species can exist (PMID: 16226238).

## Reactions
1. NADH + Dihydroxyacetone phosphate + Hydrogen Ion => NAD + Glycerol 3-phosphate; catalysed by Glycerol-3-phosphate dehydrogenase [NAD(+)], cytoplasmic (GPD1)
2. Isododecanoyl-CoA + Glycerol 3-phosphate => Coenzyme A + LPA(i-12:0/0:0); catalysed by Glycerol-3-phosphate acyltransferase 1, mitochondrial (GPAM)
3. LPA(i-12:0/0:0) + Isododecanoyl-CoA => Coenzyme A + PA(i-12:0/i-12:0); catalysed by 1-acyl-sn-glycerol-3-phosphate acyltransferase epsilon (AGPAT5)
4. PA(i-12:0/i-12:0) + Cytidine triphosphate => Pyrophosphate + CDP-DG(i-12:0/i-12:0); catalysed by Phosphatidate cytidylyltransferase 2 (CDS2); EC 2.7.7.41
5. CDP-DG(i-12:0/i-12:0) + Glycerol 3-phosphate => Cytidine monophosphate + PGP(i-12:0/i-12:0); catalysed by CDP-diacylglycerol--glycerol-3-phosphate 3-phosphatidyltransferase, mitochondrial (PGS1); EC 2.7.8.5
6. Water + PGP(i-12:0/i-12:0) => PG(i-12:0/i-12:0) + Phosphate; catalysed by Phosphatidylglycerophosphatase and protein-tyrosine phosphatase 1 (PTPMT1)
7. PG(i-12:0/i-12:0) + CDP-DG(i-18:0/a-25:0) => Cytidine monophosphate + CL(i-12:0/i-12:0/i-18:0/a-25:0); catalysed by Cardiolipin synthase (CRLS1)

## Linked pathways
Glycolysis via Dihydroxyacetone phosphate

## Proteins
Phosphatidate cytidylyltransferase 2 (CDS2, O95674); Cardiolipin synthase (CRLS1, Q9UJA2); CDP-diacylglycerol--glycerol-3-phosphate 3-phosphatidyltransferase, mitochondrial (PGS1, Q32NB8); Glycerol-3-phosphate acyltransferase 1, mitochondrial (GPAM, Q9HCL2); Glycerol-3-phosphate dehydrogenase [NAD(+)], cytoplasmic (GPD1, P21695); Phosphatidylglycerophosphatase and protein-tyrosine phosphatase 1 (PTPMT1, Q8WUK0); 1-acyl-sn-glycerol-3-phosphate acyltransferase epsilon (AGPAT5, Q9NUQ2)

## Metabolites
CDP-DG(i-12:0/i-12:0); CDP-DG(i-18:0/a-25:0); CL(i-12:0/i-12:0/i-18:0/a-25:0); Coenzyme A; Cytidine monophosphate; Cytidine triphosphate; Dihydroxyacetone phosphate; Glycerol 3-phosphate; Hydrogen Ion; Isododecanoyl-CoA; LPA(i-12:0/0:0); NAD; NADH; PA(i-12:0/i-12:0); PG(i-12:0/i-12:0); PGP(i-12:0/i-12:0); Phosphate; Pyrophosphate; Water

## References
PMID 16678169, PMID 21173190, PMID 22409430, PMID 18238778, PMID 16460752, PMID 24549054, PMID 7772607, PMID 14702039, PMID 17974005